# Cardiolipin Biosynthesis CL(18:0/22:5(4Z,7Z,10Z,13Z,16Z)/22:5(4Z,7Z,10Z,13Z,16Z)/16:1(9Z)) (SMP0069766, PW070780)

Organism: Mus musculus
Category: Metabolic

## Description
Cardiolipin (CL) is an important component of the inner mitochondrial membrane where it constitutes about 20% of the total lipid composition. It is essential for the optimal function of numerous enzymes that are involved in mitochondrial energy metabolism (Wikipedia). Cardiolipin biosynthesis occurs mainly in the mitochondria, but there also exists an alternative synthesis route for CDP-diacylglycerol that takes place in the endoplasmic reticulum. This second route may supplement this pathway. All membrane-localized enzymes are coloured dark green in the image. First, dihydroxyacetone phosphate (or glycerone phosphate) from glycolysis is used by the cytosolic enzyme glycerol-3-phosphate dehydrogenase [NAD(+)] to synthesize sn-glycerol 3-phosphate. Second, the mitochondrial outer membrane enzyme glycerol-3-phosphate acyltransferase esterifies an acyl-group to the sn-1 position of sn-glycerol 3-phosphate to form 1-acyl-sn-glycerol 3-phosphate (lysophosphatidic acid or LPA). Third, the enzyme 1-acyl-sn-glycerol-3-phosphate acyltransferase converts LPA into phosphatidic acid (PA or 1,2-diacyl-sn-glycerol 3-phosphate) by esterifying an acyl-group to the sn-2 position of the glycerol backbone. PA is then transferred to the inner mitochondrial membrane to continue cardiolipin synthesis. Fourth, magnesium-dependent phosphatidate cytidylyltransferase catalyzes the conversion of PA into CDP-diacylglycerol. Fifth, CDP-diacylglycerol--glycerol-3-phosphate 3-phosphatidyltransferase synthesizes phosphatidylglycerophosphate (PGP). Sixth, phosphatidylglycerophosphatase and protein-tyrosine phosphatase dephosphorylates PGP to form phosphatidylglycerol (PG). Last, cardiolipin synthase catalyzes the synthesis of cardiolipin by transferring a phosphatidyl group from a second CDP-diacylglycerol to PG. It requires a divalent metal cation cofactor.

## Proteins
Glycerol-3-phosphate acyltransferase 1, mitochondrial (Gpam, Q61586); Phosphatidylglycerophosphatase and protein-tyrosine phosphatase 1 (Ptpmt1, Q66GT5); CDP-diacylglycerol--glycerol-3-phosphate 3-phosphatidyltransferase, mitochondrial (Pgs1, Q8BHF7); Phosphatidate cytidylyltransferase 2 (Cds2, Q99L43); 1-acyl-sn-glycerol-3-phosphate acyltransferase epsilon (Agpat5, Q9D1E8); Cardiolipin synthase (CMP-forming) (Crls1, Q80ZM8); Glycerol-3-phosphate dehydrogenase [NAD(+)], cytoplasmic (Gpd1, P13707)

## Metabolites
CDP-DG(18:0/22:5(4Z,7Z,10Z,13Z,16Z)); CDP-DG(22:5(4Z,7Z,10Z,13Z,16Z)/16:1(9Z)); CL(18:0/22:5(4Z,7Z,10Z,13Z,16Z)/22:5(4Z,7Z,10Z,13Z,16Z)/16:1(9Z)); Coenzyme A; Cytidine monophosphate; Cytidine triphosphate; Dihydroxyacetone phosphate; Glycerol 3-phosphate; Hydrogen Ion; LPA(18:0/0:0); NAD; NADH; Osbondoyl-CoA; PA(18:0/22:5(4Z,7Z,10Z,13Z,16Z)); PG(18:0/22:5(4Z,7Z,10Z,13Z,16Z)); PGP(18:0/22:5(4Z,7Z,10Z,13Z,16Z)); Phosphate; Pyrophosphate; Stearoyl-CoA; Water

## Reactions
1. NADH + Dihydroxyacetone phosphate + Hydrogen Ion => NAD + Glycerol 3-phosphate; enzyme: Glycerol-3-phosphate dehydrogenase [NAD(+)], cytoplasmic (Gpd1)
2. Stearoyl-CoA + Glycerol 3-phosphate => Coenzyme A + LPA(18:0/0:0); enzyme: Glycerol-3-phosphate acyltransferase 1, mitochondrial (Gpam)
3. Osbondoyl-CoA + LPA(18:0/0:0) => Coenzyme A + PA(18:0/22:5(4Z,7Z,10Z,13Z,16Z)); enzyme: 1-acyl-sn-glycerol-3-phosphate acyltransferase epsilon (Agpat5)
4. Transport: PA(18:0/22:5(4Z,7Z,10Z,13Z,16Z)) [Mitochondrial Outer Membrane] => PA(18:0/22:5(4Z,7Z,10Z,13Z,16Z)) [Mitochondrial Inner Membrane]
5. Cytidine triphosphate + PA(18:0/22:5(4Z,7Z,10Z,13Z,16Z)) => CDP-DG(18:0/22:5(4Z,7Z,10Z,13Z,16Z)) + Pyrophosphate; enzyme: Phosphatidate cytidylyltransferase 2 (Cds2); EC 2.7.7.41
6. CDP-DG(18:0/22:5(4Z,7Z,10Z,13Z,16Z)) + Glycerol 3-phosphate => Cytidine monophosphate + PGP(18:0/22:5(4Z,7Z,10Z,13Z,16Z)); enzyme: CDP-diacylglycerol--glycerol-3-phosphate 3-phosphatidyltransferase, mitochondrial (Pgs1); EC 2.7.8.5
7. Water + PGP(18:0/22:5(4Z,7Z,10Z,13Z,16Z)) => PG(18:0/22:5(4Z,7Z,10Z,13Z,16Z)) + Phosphate; enzyme: Phosphatidylglycerophosphatase and protein-tyrosine phosphatase 1 (Ptpmt1)
8. CDP-DG(22:5(4Z,7Z,10Z,13Z,16Z)/16:1(9Z)) + PG(18:0/22:5(4Z,7Z,10Z,13Z,16Z)) => Cytidine monophosphate + CL(18:0/22:5(4Z,7Z,10Z,13Z,16Z)/22:5(4Z,7Z,10Z,13Z,16Z)/16:1(9Z)); enzyme: Cardiolipin synthase (CMP-forming) (Crls1)

## Linked pathways
Glycolysis via Dihydroxyacetone phosphate